One subsystem of AGORA2 Streptococcus mutans ST6, a genome-scale metabolic model of Streptococcus mutans ST6, version 2.01: 16 reactions and 1 gene.

reaction | equation | compartment | EC | gene rule | PMID
Chorismate pyruvate lyase | chorismate => 4-hydroxybenzoate + Pyruvate | cytosol | 4.1.3.40 | - | -
Hydroxybenzoate octaprenyltransferase | 4-hydroxybenzoate + all-trans-Octaprenyl diphosphate => 3-Octaprenyl-4-hydroxybenzoate + Diphosphate | cytosol | 2.5.1.39 | - | -
Octaprenyl-hydroxybenzoate decarboxylase | 3-Octaprenyl-4-hydroxybenzoate + proton => 2-Octaprenylphenol + Carbon dioxide | cytosol | 4.1.1.- | - | -
2-Octaprenylphenol hydroxylase (anaerobic) | 2-Octaprenylphenol + 2 ATP + 3 Water + Nicotinamide adenine dinucleotide => 2-Octaprenyl-6-hydroxyphenol + 2 ADP + 3 proton + Nicotinamide adenine dinucleotide - reduced + 2 hydrogenphosphate | cytosol | - | - | -
2-octaprenyl-6-hydroxyphenol methylase | 2-Octaprenyl-6-hydroxyphenol + S-Adenosyl-L-methionine => 2-Octaprenyl-6-methoxyphenol + S-Adenosyl-L-homocysteine + proton | cytosol | 2.1.1.222, 2.1.1.64 | - | -
2-octaprenyl-6-methoxyphenol hydroxylase (anaerobic) | 2-Octaprenyl-6-methoxyphenol + 2 ATP + 3 Water + Nicotinamide adenine dinucleotide => 2-Octaprenyl-6-methoxy-1,4-benzoquinol + 2 ADP + 3 proton + Nicotinamide adenine dinucleotide - reduced + 2 hydrogenphosphate | cytosol | 1.14.13.- | - | -
2-Octaprenyl-6-methoxy-benzoquinol methylase | 2-Octaprenyl-6-methoxy-1,4-benzoquinol + S-Adenosyl-L-methionine => 2-Octaprenyl-3-methyl-6-methoxy- 1,4-benzoquinol + S-Adenosyl-L-homocysteine + proton | cytosol | 2.1.1.201 | - | -
2-Octaprenyl-3-methyl-6-methoxy-1,4-benzoquinol hydroxylase (anaerobic) | 2-Octaprenyl-3-methyl-6-methoxy- 1,4-benzoquinol + 2 ATP + 3 Water + Nicotinamide adenine dinucleotide => 2-Octaprenyl-3-methyl-5-hydroxy-6-methoxy-1,4-benzoquinol + 2 ADP + 3 proton + Nicotinamide adenine dinucleotide - reduced + 2 hydrogenphosphate | cytosol | 1.14.13.- | - | -
3-Dimethylubiquinonol 3-methyltransferase | 2-Octaprenyl-3-methyl-5-hydroxy-6-methoxy-1,4-benzoquinol + S-Adenosyl-L-methionine => S-Adenosyl-L-homocysteine + proton + Ubiquinol-8 | cytosol | 2.1.1.64 | - | -
S-adenosylmethione:2-demthylmenaquinone methyltransferase (menaquinone 8) | 2-Demethylmenaquinone 8 + S-Adenosyl-L-methionine <=> S-Adenosyl-L-homocysteine + proton + Menaquinone 8 | cytosol | - | 857117.3.1716.peg | -
2 succinyl 6 hydroxy 2 4 cyclohexadiene 1 carboxylate synthase | 2-Oxoglutarate + proton + Isochorismate <=> 2-Succinyl-6-hydroxy-2,4-cyclohexadiene-1-carboxylate + Carbon dioxide + Pyruvate | cytosol | 4.2.99.20, 2.2.1.9 | - | -
O-succinylbenzoate-CoA synthase | 2-Succinyl-6-hydroxy-2,4-cyclohexadiene-1-carboxylate => Water + o-Succinylbenzoate | cytosol | 4.2.1.- | - | -
o-succinylbenzoate-CoA ligase | ATP + Coenzyme A + o-Succinylbenzoate => AMP + Diphosphate + O-Succinylbenzoyl-CoA | cytosol | 6.2.1.26 | - | -
naphthoate synthase | O-Succinylbenzoyl-CoA => Coenzyme A + 1,4-Dihydroxy-2-naphthoate | cytosol | 4.1.3.36 | - | -
1,4-dihydroxy-2-naphthoate octaprenyltransferase | 1,4-Dihydroxy-2-naphthoate + all-trans-Octaprenyl diphosphate => 2-Demethylmenaquinone 8 + Carbon dioxide + proton + Diphosphate | cytosol | - | - | -
isochorismate synthase | chorismate <=> Isochorismate | cytosol | 5.4.99.6 | - | -

Subsystem: Ubiquinone and other terpenoid-quinone biosynthesis